2702.528 (emmamglass/bacterialvaginosis_interactions): genome-scale metabolic model of Gardnerella vaginalis
File 2702.528.sbml in the GitHub repository emmamglass/bacterialvaginosis_interactions.

The model has 988 reactions, 1065 metabolites and 601 genes. Metabolites by compartment: cytosol 947, extracellular 118.
The model file names no subsystems; reactions are grouped by the subsystem or pathway that their identifiers have in BiGG, VMH, KEGG or MetaCyc, so a group may be only a fragment of its pathway.

Subsystems (reactions, genes):
- Exchange and demand reactions: 119, 0
- Reactions with no subsystem: 110, 99
- Purine metabolism: 78, 83
- Transport: 70, 0
- Pyrimidine metabolism: 43, 42
- Fatty acid biosynthesis: 42, 16
- Cysteine and methionine metabolism: 25, 32
- Glycolysis / Gluconeogenesis: 20, 35
- Arginine and proline metabolism: 17, 18
- Galactose metabolism: 17, 17
- Ubiquinone and other terpenoid-quinone biosynthesis: 17, 17
- Pentose phosphate pathway: 16, 22
- Fatty acid elongation: 15, 4
- One carbon pool by folate: 14, 10
- Terpenoid backbone biosynthesis: 13, 11
- Nicotinate and nicotinamide metabolism: 13, 16
- Alanine, aspartate and glutamate metabolism: 13, 16
- Glycine, serine and threonine metabolism: 12, 14
- Amino sugar and nucleotide sugar metabolism: 12, 12
- Lysine biosynthesis: 11, 25
- Pantothenate and CoA biosynthesis: 11, 7
- Valine, leucine and isoleucine degradation: 11, 4
- Porphyrin and chlorophyll metabolism: 10, 14
- Glycerolipid metabolism: 10, 16
- Glycerophospholipid metabolism: 10, 10
- Starch and sucrose metabolism: 10, 12
- Phenylalanine, tyrosine and tryptophan biosynthesis: 9, 11
- Folate biosynthesis: 9, 5
- Chlorocyclohexane and chlorobenzene degradation: 8, 5
- Thiamine metabolism: 8, 10
- Phenylalanine metabolism: 8, 15
- Benzoate degradation: 7, 8
- Peptidoglycan biosynthesis: 7, 8
- Selenocompound metabolism: 7, 20
- Riboflavin metabolism: 7, 10
- Drug metabolism - other enzymes: 6, 6
- Pyruvate metabolism: 6, 10
- Sphingolipid metabolism: 6, 6
- Taurine and hypotaurine metabolism: 6, 3
- Aminobenzoate degradation: 5, 7
- Fructose and mannose metabolism: 5, 7
- Butanoate metabolism: 5, 3
- Steroid hormone biosynthesis: 5, 3
- Propanoate metabolism: 4, 9
- Nitrogen metabolism: 4, 7
- Glyoxylate and dicarboxylate metabolism: 4, 5
- Primary bile acid biosynthesis: 4, 4
- D-Glutamine and D-glutamate metabolism: 4, 5
- Glutathione metabolism: 4, 6
- beta-Alanine metabolism: 4, 3
- Fatty Acid Degradation: 4, 10
- Streptomycin biosynthesis: 4, 5
- Toluene degradation: 4, 3
- Xylene degradation: 3, 2
- Vitamin B6 metabolism: 3, 4
- Drug metabolism - cytochrome P450: 3, 5
- Ascorbate and aldarate metabolism: 3, 2
- D-Alanine metabolism: 3, 4
- Biotin metabolism: 3, 2
- Fluorobenzoate degradation: 3, 3
- Inositol phosphate metabolism: 3, 2
- Styrene degradation: 2, 4
- Pentose and glucuronate interconversions: 2, 2
- Lipopolysaccharide biosynthesis: 2, 2
- Tyrosine metabolism: 2, 7
- Chloroalkane and chloroalkene degradation: 2, 7
- Naphthalene degradation: 2, 6
- Tryptophan metabolism: 2, 4
- Lipoic acid metabolism: 2, 3
- Methane metabolism: 2, 3
- Citrate cycle (TCA cycle): 2, 2
- Histidine metabolism: 2, 2
- Phosphonate and phosphinate metabolism: 2, 3
- Butirosin and neomycin biosynthesis: 2, 3
- Aminoacyl-tRNA biosynthesis: 2, 4
- Cyanoamino acid metabolism: 2, 1
- Carbon fixation in photosynthetic organisms: 2, 2
- pyoverdine I biosynthesis: 2, 0
- S-methyl-5'-thioadenosine degradation III: 1, 1
- Metabolism of xenobiotics by cytochrome P450: 1, 5
- Retinol metabolism: 1, 5
- Geraniol degradation: 1, 2
- unsaturated, even numbered fatty acid beta-oxidation: 1, 1
- acetyl-CoA fermentation to butanoate II: 1, 2
- molybdenum cofactor biosynthesis: 1, 3
- lactose degradation II: 1, 4
- Sulfur metabolism: 1, 3
- pyruvate fermentation to acetate and lactate I: 1, 4
- superpathway of seleno-compound metabolism: 1, 1
- glycerol degradation V: 1, 1
- Biosynthesis of unsaturated fatty acids: 1, 4
- superpathway of cytosolic glycolysis (plants), pyruvate dehydrogenase and TCA cycle: 1, 1
- Glycosphingolipid biosynthesis - ganglio series: 1, 1
- Synthesis and degradation of ketone bodies: 1, 1
- Lysine degradation: 1, 1
- Phenylpropanoid biosynthesis: 1, 1
- Biosynthesis of ansamycins: 1, 1
- Limonene and pinene degradation: 1, 1
- Caprolactam degradation: 1, 1
- cyanate degradation: 1, 1
- phosphopantothenate biosynthesis III (archaebacteria): 1, 0
- nitrite-dependent anaerobic methane oxidation: 1, 0
- rosmarinic acid biosynthesis I: 1, 0
- L-methionine biosynthesis IV (archaea): 1, 0
- formaldehyde assimilation I (serine pathway): 1, 0
- superpathway of ergosterol biosynthesis I: 1, 0
- ajugose biosynthesis I (galactinol-dependent): 1, 0
- enterobacterial common antigen biosynthesis: 1, 0
- indole-3-acetate degradation: 1, 0
- poly(ribitol phosphate) wall teichoic acid biosynthesis I (B. subtilis): 1, 0
- assimilatory sulfate reduction II: 1, 0
- nitrate reduction I (denitrification): 1, 0
- superpathway of phospholipid biosynthesis I (bacteria): 1, 0
- iron reduction and absorption: 1, 0
- hydrogen production I: 1, 0

Biomass reaction Biomass Reaction: 0.4 Protein biosynthesis + 0.15 RNA transcription + 0.05 DNA replication + 0.05 Lipid + 0.2 Cell Wall polymer + 0.2 Cofactor Pool + 20 H2O + 20 ATP => Biomass + 20 ADP + 20 Phosphate